Automatically generated from KEGG database (eljungqvist/eciGEL): Pentose and glucuronate interconversions
Organism: an organism or community that the file does not name
12 reactions and 7 genes.

1. ATP:L-xylulose 5-phosphotransferase (R01901), EC 2.7.1.53
   ATP + L-Xylulose -> ADP + H+ + L-Xylulose 5-phosphate  (cytosol)
   Genes: IB49_01370
   Note: Included by getKEGGModelForOrganism (using HMMs)

2. D-Xylonate hydro-lyase (R02429), EC 4.2.1.82
   D-Xylonate -> H2O + 2-Dehydro-3-deoxy-D-xylonate  (cytosol)
   Genes: IB49_02040
   Note: Included by getKEGGModelForOrganism (using HMMs)

3. 2-dehydro-3-deoxy-D-pentonate glycolaldehyde-lyase (pyruvate-forming) (R01782), EC 4.1.2.28
   2-Dehydro-3-deoxy-D-xylonate -> Pyruvate + Glycolaldehyde  (cytosol)
   Genes: IB49_01615
   Note: Included by getKEGGModelForOrganism (using HMMs)

4. 2-dehydro-3-deoxy-D-pentonate glycolaldehyde-lyase (pyruvate-forming) (reversible) (R01782_REV), EC 4.1.2.28
   Pyruvate + Glycolaldehyde -> 2-Dehydro-3-deoxy-D-xylonate  (cytosol)
   Genes: IB49_01615
   Note: Included by getKEGGModelForOrganism (using HMMs)

5. D-xylose:NADP+ 1-oxidoreductase (R01430), EC 1.1.1.179
   NADP+ + D-Xylose -> NADPH + H+ + D-Xylonolactone  (cytosol)
   Genes: IB49_01385
   Note: Included by getKEGGModelForOrganism (using HMMs)

6. D-xylose aldose-ketose-isomerase (R01432), EC 5.3.1.5
   D-Xylose -> D-Xylulose  (cytosol)
   Genes: IB49_01375
   Note: Included by getKEGGModelForOrganism (using HMMs)

7. D-xylose aldose-ketose-isomerase (reversible) (R01432_REV), EC 5.3.1.5
   D-Xylulose -> D-Xylose  (cytosol)
   Genes: IB49_01375
   Note: Included by getKEGGModelForOrganism (using HMMs)

8. ATP:D-xylulose 5-phosphotransferase (R01639), EC 2.7.1.17
   ATP + D-Xylulose -> ADP + H+ + D-Xylulose 5-phosphate  (cytosol)
   Genes: IB49_01370
   Note: Included by getKEGGModelForOrganism (using HMMs)

9. D-Ribitol-5-phosphate:NADP+ 2-oxidoreductase (R01525), EC 1.1.1.137, 1.1.1.405
   NADP+ + D-Ribitol 5-phosphate -> NADPH + H+ + D-Ribulose 5-phosphate  (cytosol)
   Genes: IB49_10690
   Note: Included by getKEGGModelForOrganism (using HMMs)

10. D-Ribitol-5-phosphate:NADP+ 2-oxidoreductase (reversible) (R01525_REV), EC 1.1.1.137, 1.1.1.405
   NADPH + H+ + D-Ribulose 5-phosphate -> NADP+ + D-Ribitol 5-phosphate  (cytosol)
   Genes: IB49_10690
   Note: Included by getKEGGModelForOrganism (using HMMs)

11. 2-Dehydro-3-deoxy-D-gluconate:NAD+ 5-oxidoreductase (R01542), EC 1.1.1.125, 1.1.1.127
   NAD+ + 2-Dehydro-3-deoxy-D-gluconate -> NADH + H+ + (4S)-4,6-Dihydroxy-2,5-dioxohexanoate  (cytosol)
   Genes: IB49_18420
   Note: Included by getKEGGModelForOrganism (using HMMs)

12. 2-Dehydro-3-deoxy-D-gluconate:NAD+ 5-oxidoreductase (reversible) (R01542_REV), EC 1.1.1.125, 1.1.1.127
   NADH + H+ + (4S)-4,6-Dihydroxy-2,5-dioxohexanoate -> NAD+ + 2-Dehydro-3-deoxy-D-gluconate  (cytosol)
   Genes: IB49_18420
   Note: Included by getKEGGModelForOrganism (using HMMs)

Genes: IB49_01385, IB49_01375, IB49_10690, IB49_18420, IB49_01370, IB49_01615, IB49_02040